A KEGG organism pathway
Organism: Klebsiella pneumoniae subsp. pneumoniae 1084 (serotype K1) (Prokaryotes > Bacteria > Enterobacteria > Klebsiella) (part 2 of 2)
Genes are placed on KEGG's reference pathway by orthology. The organism may not use every step.

Reaction sequence 11
Step 5: Orotate + 5-Phospho-alpha-D-ribose 1-diphosphate => Orotidine 5'-phosphate. Orotidine 5'-phosphate + Diphosphate <=> Orotate + 5-Phospho-alpha-D-ribose 1-diphosphate (R01870, EC 2.4.2.10). Catalysed by orotate phosphoribosyltransferase: A79E_0131.
Step 6: Orotidine 5'-phosphate => UMP. Orotidine 5'-phosphate <=> UMP + CO2 (R00965, EC 4.1.1.23). Catalysed by orotidine-5'-phosphate decarboxylase: A79E_2903.

Reaction sequence 12
Step 1: UMP <=> UDP. ATP + UMP <=> ADP + UDP (R00158, EC 2.7.4.22). Catalysed by uridylate kinase: A79E_4106.
Step 2: UDP <=> UTP. ATP + UDP <=> ADP + UTP (R00156, EC 2.7.4.6). Catalysed by nucleoside-diphosphate kinase: A79E_1253.
Step 3: UTP => CTP. ATP + UTP + Ammonia <=> ADP + Orthophosphate + CTP (R00571, EC 6.3.4.2). Catalysed by CTP synthase: A79E_0973. Alternatively: ATP + UTP + L-Glutamine + H2O <=> ADP + Orthophosphate + CTP + L-Glutamate (R00573, EC 6.3.4.2). Catalysed by CTP synthase: A79E_0973.
Step 4: CTP <=> CDP. ATP + CDP <=> ADP + CTP (R00570, EC 2.7.4.6). Catalysed by nucleoside-diphosphate kinase: A79E_1253.

Reaction sequence 13
Step 1: L-Aspartate => Iminoaspartate. L-Aspartate + Oxygen <=> Iminoaspartate + Hydrogen peroxide (R00481, EC 1.4.3.16). Catalysed by L-aspartate oxidase: A79E_1203.
Step 2: Iminoaspartate => Quinolinate. Quinolinate + 2 H2O + Orthophosphate <=> Iminoaspartate + Glycerone phosphate (R04292, EC 2.5.1.72). Catalysed by quinolinate synthase: A79E_3482.
Step 3: Quinolinate => Nicotinate D-ribonucleotide. Nicotinate D-ribonucleotide + Diphosphate + CO2 <=> Quinolinate + 5-Phospho-alpha-D-ribose 1-diphosphate (R03348, EC 2.4.2.19). Catalysed by nicotinate-nucleotide pyrophosphorylase (carboxylating): A79E_4188.
Step 4: Nicotinate D-ribonucleotide => Deamino-NAD+. ATP + Nicotinate D-ribonucleotide <=> Diphosphate + Deamino-NAD+ (R03005, EC 2.7.7.18). Catalysed by nicotinate-nucleotide adenylyltransferase: A79E_3568.
Step 5: Deamino-NAD+ => NAD+. ATP + Deamino-NAD+ + Ammonia <=> AMP + Diphosphate + NAD+ (R00189, EC 6.3.1.5). Catalysed by NAD+ synthase: A79E_2959.

Reaction sequence 14
Step 1: L-Valine <=> 3-Methyl-2-oxobutanoic acid. L-Valine + 2-Oxoglutarate <=> 3-Methyl-2-oxobutanoic acid + L-Glutamate (R01214, EC 2.6.1.42). Catalysed by branched-chain amino acid aminotransferase: A79E_4920.
Step 2: 3-Methyl-2-oxobutanoic acid => 2-Dehydropantoate. 5,10-Methylenetetrahydrofolate + 3-Methyl-2-oxobutanoic acid + H2O <=> Tetrahydrofolate + 2-Dehydropantoate (R01226, EC 2.1.2.11). Catalysed by 3-methyl-2-oxobutanoate hydroxymethyltransferase: A79E_4155.
Step 3: 2-Dehydropantoate => (R)-Pantoate. (R)-Pantoate + NADP+ <=> 2-Dehydropantoate + NADPH + H+ (R02472, EC 1.1.1.169). Catalysed by 2-dehydropantoate 2-reductase: A79E_2775, A79E_3907.
Step 4: New starting compound: L-Aspartate => beta-Alanine. L-Aspartate <=> beta-Alanine + CO2 (R00489, EC 4.1.1.11). Catalysed by aspartate 1-decarboxylase: A79E_4157.
Step 5: (R)-Pantoate + beta-Alanine => Pantothenate. ATP + (R)-Pantoate + beta-Alanine <=> AMP + Diphosphate + Pantothenate (R02473, EC 6.3.2.1). Catalysed by pantoate--beta-alanine ligase: A79E_4156.

Reaction sequence 15
Step 1: Pantothenate => D-4'-Phosphopantothenate. ATP + Pantothenate <=> ADP + D-4'-Phosphopantothenate (R03018, EC 2.7.1.33). Catalysed by type I pantothenate kinase: A79E_4835.
Step 2: D-4'-Phosphopantothenate => (R)-4'-Phosphopantothenoyl-L-cysteine. CTP + D-4'-Phosphopantothenate + L-Cysteine <=> CMP + Diphosphate + (R)-4'-Phosphopantothenoyl-L-cysteine (R04231, EC 6.3.2.5). Catalysed by phosphopantothenoylcysteine decarboxylase / phosphopantothenate---cysteine ligase: A79E_0134.
Step 3: (R)-4'-Phosphopantothenoyl-L-cysteine => Pantetheine 4'-phosphate. (R)-4'-Phosphopantothenoyl-L-cysteine <=> Pantetheine 4'-phosphate + CO2 (R03269, EC 4.1.1.36). Catalysed by phosphopantothenoylcysteine decarboxylase / phosphopantothenate---cysteine ligase: A79E_0134.
Step 4: Pantetheine 4'-phosphate => Dephospho-CoA. ATP + Pantetheine 4'-phosphate <=> Diphosphate + Dephospho-CoA (R03035, EC 2.7.7.3). Catalysed by pantetheine-phosphate adenylyltransferase: A79E_0140.
Step 5: Dephospho-CoA => CoA. ATP + Dephospho-CoA <=> ADP + CoA (R00130, EC 2.7.1.24). Catalysed by dephospho-CoA kinase: A79E_4193.

Reaction sequence 16
Step 1: Pimeloyl-[acyl-carrier protein] => 8-Amino-7-oxononanoate. Pimeloyl-[acyl-carrier protein] + L-Alanine <=> 8-Amino-7-oxononanoate + Acyl-carrier protein + CO2 (R10124, EC 2.3.1.47). Catalysed by 8-amino-7-oxononanoate synthase: A79E_3441.
Step 2: New starting compound: Pimeloyl-CoA => 8-Amino-7-oxononanoate. Pimeloyl-CoA + L-Alanine <=> 8-Amino-7-oxononanoate + CoA + CO2 (R03210, EC 2.3.1.47). Catalysed by 8-amino-7-oxononanoate synthase: A79E_3441.
Step 3: 8-Amino-7-oxononanoate => 7,8-Diaminononanoate. S-Adenosyl-L-methionine + 8-Amino-7-oxononanoate <=> S-Adenosyl-4-methylthio-2-oxobutanoate + 7,8-Diaminononanoate (R03231, EC 2.6.1.62). Catalysed by adenosylmethionine---8-amino-7-oxononanoate aminotransferase: A79E_3443.
Step 4: 7,8-Diaminononanoate => Dethiobiotin. ATP + 7,8-Diaminononanoate + CO2 <=> ADP + Orthophosphate + Dethiobiotin (R03182, EC 6.3.3.3). Catalysed by dethiobiotin synthetase: A79E_2661.
Step 5: Dethiobiotin => Biotin. Dethiobiotin + Sulfur donor + 2 S-Adenosyl-L-methionine + 2 e- + 2 H+ <=> Biotin + 2 L-Methionine + 2 5'-Deoxyadenosine (R01078, EC 2.8.1.6). Catalysed by biotin synthase: A79E_3442.

Reaction sequence 17
Step 1: GTP => (8S)-3',8-Cyclo-7,8-dihydroguanosine 5'-triphosphate. GTP + S-Adenosyl-L-methionine + Reduced acceptor <=> (8S)-3',8-Cyclo-7,8-dihydroguanosine 5'-triphosphate + 5'-Deoxyadenosine + L-Methionine + Acceptor (R09394, EC 4.1.99.22). Catalysed by GTP 3',8-cyclase: A79E_3432.
Step 2: (8S)-3',8-Cyclo-7,8-dihydroguanosine 5'-triphosphate => Precursor Z. (8S)-3',8-Cyclo-7,8-dihydroguanosine 5'-triphosphate + H2O <=> Precursor Z + Diphosphate (R11372, EC 4.6.1.17). Catalysed by cyclic pyranopterin monophosphate synthase: A79E_3430.
Step 3: Precursor Z => Molybdopterin. Precursor Z + 2 Thiocarboxy-[sulfur-carrier protein] <=> Molybdopterin + 2 Sulfur-carrier protein (R09395, EC 2.8.1.12). Catalysed by molybdopterin synthase catalytic subunit: A79E_3428.
Step 4: Molybdopterin => Adenylated molybdopterin. ATP + Molybdopterin <=> Diphosphate + Adenylated molybdopterin (R09726, EC 2.7.7.75). Catalysed by molybdopterin adenylyltransferase: A79E_3431; molybdopterin adenylyltransferase: A79E_4282.
Step 5: Adenylated molybdopterin => Molybdoenzyme molybdenum cofactor. Adenylated molybdopterin + Molybdate <=> Molybdoenzyme molybdenum cofactor + AMP + H2O (R09735, EC 2.10.1.1). Catalysed by molybdopterin molybdotransferase: A79E_3380.

Reaction sequence 18
Step 1: IMP => N6-(1,2-Dicarboxyethyl)-AMP. GTP + IMP + L-Aspartate <=> GDP + Orthophosphate + N6-(1,2-Dicarboxyethyl)-AMP (R01135, EC 6.3.4.4). Catalysed by adenylosuccinate synthase: A79E_4616.
Step 2: N6-(1,2-Dicarboxyethyl)-AMP => AMP. N6-(1,2-Dicarboxyethyl)-AMP <=> Fumarate + AMP (R01083, EC 4.3.2.2). Catalysed by adenylosuccinate lyase: A79E_3089.
Step 3: AMP => ADP. ATP + AMP <=> 2 ADP (R00127, EC 2.7.4.3). Catalysed by adenylate kinase: A79E_3825.
Step 4: ADP => ATP. ATP + NDP <=> ADP + Nucleoside triphosphate (R00331, EC 2.7.4.6). Catalysed by nucleoside-diphosphate kinase: A79E_1253.

Reaction sequence 19
Step 1: Octanoyl-[acp] => [Lipoyl-carrier protein E2]-N6-octanoyl-L-lysine. Octanoyl-[acp] + Lipoyl-carrier protein E2 <=> [Lipoyl-carrier protein E2]-N6-octanoyl-L-lysine + Acyl-carrier protein (R12427, EC 2.3.1.181). Catalysed by lipoyl(octanoyl) transferase: A79E_3577.
Step 2: [Lipoyl-carrier protein E2]-N6-octanoyl-L-lysine => Enzyme N6-(dihydrolipoyl)lysine. [Lipoyl-carrier protein E2]-N6-octanoyl-L-lysine + [Fe-S] cluster scaffold protein carrying a [4Fe-4S]2+ cluster + 2 S-Adenosyl-L-methionine + 2 Reduced [2Fe-2S] ferredoxin + 8 H+ <=> Enzyme N6-(dihydrolipoyl)lysine + [Fe-S] cluster scaffold protein + 2 Hydrogen sulfide + 4 Fe2+ + 2 L-Methionine + 2 5'-Deoxyadenosine + 2 Oxidized [2Fe-2S] ferredoxin (R12423, EC 2.8.1.8). Catalysed by lipoyl synthase: A79E_3579.
Step 3: From the substrate of step 1: Octanoyl-[acp] => [Glycine cleavage system H]-N6-octanoyl-L-lysine. Octanoyl-[acp] + Glycine cleavage system H <=> [Glycine cleavage system H]-N6-octanoyl-L-lysine + Acyl-carrier protein (R12428, EC 2.3.1.181). Catalysed by lipoyl(octanoyl) transferase: A79E_3577.
Step 4: [Glycine cleavage system H]-N6-octanoyl-L-lysine => Dihydrolipoylprotein. [Glycine cleavage system H]-N6-octanoyl-L-lysine + [Fe-S] cluster scaffold protein carrying a [4Fe-4S]2+ cluster + 2 S-Adenosyl-L-methionine + 2 Reduced [2Fe-2S] ferredoxin + 8 H+ <=> Dihydrolipoylprotein + [Fe-S] cluster scaffold protein + 2 Hydrogen sulfide + 4 Fe2+ + 2 L-Methionine + 2 5'-Deoxyadenosine + 2 Oxidized [2Fe-2S] ferredoxin (R12424, EC 2.8.1.8). Catalysed by lipoyl synthase: A79E_3579.

Reaction sequence 20
Step 1: L-Glutamate => gamma-L-Glutamyl-L-cysteine. ATP + L-Glutamate + L-Cysteine <=> ADP + Orthophosphate + gamma-L-Glutamyl-L-cysteine (R00894, EC 6.3.2.2). Catalysed by glutamate---cysteine ligase: A79E_1078.
Step 2: gamma-L-Glutamyl-L-cysteine => Glutathione. ATP + gamma-L-Glutamyl-L-cysteine + Glycine <=> ADP + Orthophosphate + Glutathione (R00497, EC 6.3.2.3). Catalysed by glutathione synthase: A79E_0738.

Reaction sequence 21
Step 1: Uroporphyrinogen III => Precorrin 2. Reaction R03194 (A79E_0357, A79E_0983, A79E_4885), as in step 6 of reaction sequence 8.
Step 2: Precorrin 2 => Sirohydrochlorin. Reaction R03947 (A79E_0357, A79E_0983), as in step 7 of reaction sequence 8.
Step 3: Sirohydrochlorin => Cobalt-sirohydrochlorin. Sirohydrochlorin + Cobalt ion <=> Cobalt-sirohydrochlorin + 2 H+ (R05807, EC 4.99.1.3). Catalysed by sirohydrochlorin cobaltochelatase: A79E_0920.
Step 4: Cobalt-sirohydrochlorin => Cobalt-factor III. Cobalt-sirohydrochlorin + S-Adenosyl-L-methionine <=> Cobalt-factor III + S-Adenosyl-L-homocysteine (R05808, EC 2.1.1.151). Catalysed by precorrin-2/cobalt-factor-2 C20-methyltransferase: A79E_0921.
Step 5: Cobalt-factor III => Cobalt-precorrin 4. S-Adenosyl-L-methionine + Cobalt-factor III + Reduced acceptor <=> S-Adenosyl-L-homocysteine + Cobalt-precorrin 4 + Acceptor (R11580, EC 2.1.1.272). Catalysed by precorrin-3B C17-methyltransferase / cobalt-factor III methyltransferase: A79E_0918.
Step 6: Cobalt-precorrin 4 => Cobalt-precorrin 5A. Cobalt-precorrin 4 + S-Adenosyl-L-methionine <=> Cobalt-precorrin 5A + S-Adenosyl-L-homocysteine (R05810, EC 2.1.1.271). Catalysed by precorrin-4/cobalt-precorrin-4 C11-methyltransferase: A79E_0916.
Step 7: Cobalt-precorrin 5A => Cobalt-precorrin 5B. Cobalt-precorrin 5A + H2O <=> Cobalt-precorrin 5B + Acetaldehyde (R07772, EC 3.7.1.12). Catalysed by cobalt-precorrin 5A hydrolase: A79E_0917.
Step 8: Cobalt-precorrin 5B => Cobalt-precorrin 6. Cobalt-precorrin 5B + S-Adenosyl-L-methionine <=> Cobalt-precorrin 6 + S-Adenosyl-L-homocysteine (R07773, EC 2.1.1.195). Catalysed by cobalt-precorrin-5B (C1)-methyltransferase: A79E_0913.
Step 9: Cobalt-precorrin 6 => Cobalt-dihydro-precorrin 6. Cobalt-precorrin 6 + NADH + H+ <=> Cobalt-dihydro-precorrin 6 + NAD+ (R05812, EC 1.3.1.106). Catalysed by precorrin-6A/cobalt-precorrin-6A reductase: A79E_0919.
Step 10: Cobalt-dihydro-precorrin 6 => Cobalt-precorrin 7. Cobalt-dihydro-precorrin 6 + S-Adenosyl-L-methionine <=> Cobalt-precorrin 7 + S-Adenosyl-L-homocysteine + CO2 (R07774, EC 2.1.1.196). Catalysed by cobalt-precorrin-6B (C15)-methyltransferase: A79E_0915.
Step 11: Cobalt-precorrin 7 => Cobalt-precorrin 8. Cobalt-precorrin 7 + S-Adenosyl-L-methionine <=> Cobalt-precorrin 8 + S-Adenosyl-L-homocysteine (R07775, EC 2.1.1.289). Catalysed by cobalt-precorrin-7 (C5)-methyltransferase: A79E_0914.
Step 12: Cobalt-precorrin 8 <=> Cobyrinate (R05814, EC 5.4.99.60). Catalysed by precorrin-8X/cobalt-precorrin-8 methylmutase: A79E_0912.
Step 13: Cobyrinate => Cob(II)yrinate a,c diamide. Cobyrinate + 2 L-Glutamine + 2 ATP + 2 H2O <=> Cob(II)yrinate a,c diamide + 2 L-Glutamate + 2 ADP + 2 Orthophosphate (R05815, EC 6.3.5.11). Catalysed by cobyrinic acid a,c-diamide synthase: A79E_0910.

Reaction sequence 22 (genes listed for only part of it)
Step 1: Uroporphyrinogen III => Precorrin 2. Reaction R03194 (A79E_0357, A79E_0983, A79E_4885), as in step 6 of reaction sequence 8.
Step 2: Precorrin 2 => Precorrin 3A. S-Adenosyl-L-methionine + Precorrin 2 <=> S-Adenosyl-L-homocysteine + Precorrin 3A + H+ (R03948, EC 2.1.1.130). Catalysed by precorrin-2/cobalt-factor-2 C20-methyltransferase: A79E_0921.
Step 3: Precorrin 3A => Precorrin 3B. Reaction R05217. No gene is listed for this step.
Step 4: Precorrin 3B => Precorrin 4. S-Adenosyl-L-methionine + Precorrin 3B <=> S-Adenosyl-L-homocysteine + Precorrin 4 (R05180, EC 2.1.1.131). Catalysed by precorrin-3B C17-methyltransferase / cobalt-factor III methyltransferase: A79E_0918.
Step 5: Precorrin 4 => Precorrin 5. S-Adenosyl-L-methionine + Precorrin 4 <=> S-Adenosyl-L-homocysteine + Precorrin 5 (R05181, EC 2.1.1.133). Catalysed by precorrin-4/cobalt-precorrin-4 C11-methyltransferase: A79E_0916.
Step 6: Precorrin 5 => Precorrin 6X. Reaction R05219. No gene is listed for this step.
Step 7: Precorrin 6X => Precorrin 6Y. Precorrin 6Y + NADP+ <=> Precorrin 6X + NADPH + H+ (R05150, EC 1.3.1.54). Catalysed by precorrin-6A/cobalt-precorrin-6A reductase: A79E_0919.
Step 8: Precorrin 6Y => Precorrin 8X. Reaction R05149. No gene is listed for this step.
Step 9: Precorrin 8X <=> Hydrogenobyrinate (R05177, EC 5.4.99.61). Catalysed by precorrin-8X/cobalt-precorrin-8 methylmutase: A79E_0912.
Step 10: Hydrogenobyrinate => Hydrogenobyrinate a,c diamide. Hydrogenobyrinate + 2 L-Glutamine + 2 ATP + 2 H2O <=> Hydrogenobyrinate a,c diamide + 2 Orthophosphate + 2 L-Glutamate + 2 ADP (R05224, EC 6.3.5.9). Catalysed by cobyrinic acid a,c-diamide synthase: A79E_0910.
Step 11: Hydrogenobyrinate a,c diamide => Cob(II)yrinate a,c diamide. Reaction R05227. No gene is listed for this step.

Reaction sequence 23 (genes listed for only part of it)
Step 1: Tetrahydrofolate => 5,10-Methylenetetrahydrofolate. 5,10-Methylenetetrahydrofolate + Glycine + H2O <=> Tetrahydrofolate + L-Serine (R00945, EC 2.1.2.1). Catalysed by glycine hydroxymethyltransferase: A79E_1226.
Step 2: 5,10-Methylenetetrahydrofolate <=> 5,10-Methenyltetrahydrofolate. 5,10-Methylenetetrahydrofolate + NADP+ <=> 5,10-Methenyltetrahydrofolate + NADPH (R01220, EC 1.5.1.5). Catalysed by methylenetetrahydrofolate dehydrogenase (NADP+) / methenyltetrahydrofolate cyclohydrolase: A79E_3775.
Step 3: 5,10-Methenyltetrahydrofolate <=> 10-Formyltetrahydrofolate. 5,10-Methenyltetrahydrofolate + H2O <=> 10-Formyltetrahydrofolate + H+ (R01655, EC 3.5.4.9). Catalysed by methylenetetrahydrofolate dehydrogenase (NADP+) / methenyltetrahydrofolate cyclohydrolase: A79E_3775.
Step 4: 10-Formyltetrahydrofolate => Tetrahydrofolate. Reaction R00943. No gene is listed for this step.

Further reactions
- Coproporphyrin III => Fe-coproporphyrin III. Fe-coproporphyrin III + 2 H+ <=> Coproporphyrin III + Fe2+ (R11329, EC 4.99.1.9). Catalysed by protoporphyrin/coproporphyrin ferrochelatase: A79E_3824.
- D-Fructose 6-phosphate => D-Mannose 6-phosphate. D-Mannose 6-phosphate <=> D-Fructose 6-phosphate (R00772, EC 5.3.1.8). Catalysed by mannose-6-phosphate isomerase: A79E_2722.
- 7,8-Dihydroneopterin => 6-(Hydroxymethyl)-7,8-dihydropterin. 7,8-Dihydroneopterin <=> Glycolaldehyde + 6-(Hydroxymethyl)-7,8-dihydropterin (R03504, EC 4.1.2.25). Catalysed by 7,8-dihydroneopterin aldolase/epimerase/oxygenase: A79E_0659.
- Dihydropteroate => Dihydrofolate. ATP + Dihydropteroate + L-Glutamate <=> ADP + Orthophosphate + Dihydrofolate (R02237, EC 6.3.2.12, 6.3.2.17). Catalysed by dihydrofolate synthase / folylpolyglutamate synthase: A79E_1395.
- Dihydrofolate <=> Tetrahydrofolate. Tetrahydrofolate + NAD+ <=> Dihydrofolate + NADH + H+ (R00936, EC 1.5.1.3). Catalysed by dihydrofolate reductase: A79E_4256.
- Dihydrofolate <=> Tetrahydrofolate. Tetrahydrofolate + NADP+ <=> Dihydrofolate + NADPH + H+ (R00939, EC 1.5.1.3). Catalysed by dihydrofolate reductase: A79E_4256.
- D-Glucose 1-phosphate => UDP-glucose. UTP + D-Glucose 1-phosphate <=> Diphosphate + UDP-glucose (R00289, EC 2.7.7.9). Catalysed by UTP--glucose-1-phosphate uridylyltransferase: A79E_1593, A79E_2034.
- UDP-glucose => UDP-glucuronate. UDP-glucose + H2O + 2 NAD+ <=> UDP-glucuronate + 2 NADH + 2 H+ (R00286, EC 1.1.1.22). Catalysed by UDPglucose 6-dehydrogenase: A79E_1611.
- L-Gulonate => L-Gulono-1,4-lactone. L-Gulono-1,4-lactone + H2O <=> L-Gulonate (R02933, EC 3.1.1.17). Catalysed by gluconolactonase: A79E_0132.
- Thiamin monophosphate => Thiamine. Thiamin monophosphate + H2O <=> Thiamine + Orthophosphate (R02135, EC 3.1.3.1). Catalysed by alkaline phosphatase: A79E_3958.
- 8-Amino-7-(carboxyamino)nonanoate => Dethiobiotin. 8-Amino-7-(carboxyamino)nonanoate + ATP <=> Dethiobiotin + ADP + Orthophosphate (R12934, EC 6.3.3.3). Catalysed by dethiobiotin synthetase: A79E_2661.
- 7,8-Dihydroneopterin 3'-triphosphate => 7,8-Dihydroneopterin. 7,8-Dihydroneopterin 3'-triphosphate + 3 H2O <=> 7,8-Dihydroneopterin + 3 Orthophosphate (R04620, EC 3.1.3.1). Catalysed by alkaline phosphatase: A79E_3958.
- 7,8-Dihydroneopterin 3'-triphosphate => Dihydroneopterin phosphate. 7,8-Dihydroneopterin 3'-triphosphate + H2O <=> Dihydroneopterin phosphate + Diphosphate (R04638, EC 3.6.1.67). Catalysed by dihydroneopterin triphosphate diphosphatase: A79E_1853.
- Chorismate => 4-Amino-4-deoxychorismate. Chorismate + L-Glutamine <=> 4-Amino-4-deoxychorismate + L-Glutamate (R01716, EC 2.6.1.85). Catalysed by para-aminobenzoate synthetase component II: A79E_0365; para-aminobenzoate synthetase component I: A79E_1905.
- 4-Amino-4-deoxychorismate => 4-Aminobenzoate. 4-Amino-4-deoxychorismate <=> 4-Aminobenzoate + Pyruvate (R05553, EC 4.1.3.38). Catalysed by 4-amino-4-deoxychorismate lyase: A79E_3136.
- Phylloquinone => Phylloquinol. Phylloquinone + NADH + H+ <=> Phylloquinol + NAD+ (R03816, EC 1.6.5.2). Catalysed by NAD(P)H dehydrogenase (quinone): A79E_4397; NAD(P)H dehydrogenase (quinone): A79E_3204; NAD(P)H dehydrogenase (quinone): A79E_4590.
- Heme => Heme O. Heme + H2O + trans,trans-Farnesyl diphosphate <=> Heme O + Diphosphate (R07411, EC 2.5.1.141). Catalysed by heme o synthase: A79E_3895.
- GTP => 7,8-Dihydroneopterin 3'-triphosphate. GTP + H2O <=> 7,8-Dihydroneopterin 3'-triphosphate + Formate (R00424, EC 3.5.4.16). Catalysed by GTP cyclohydrolase IA: A79E_1512; GTP cyclohydrolase IB: A79E_1724.
- 7,8-Dihydroneopterin 3'-triphosphate => 6-Pyruvoyltetrahydropterin. 7,8-Dihydroneopterin 3'-triphosphate <=> 6-Pyruvoyltetrahydropterin + Triphosphate (R04286, EC 4.2.3.12). Catalysed by 6-pyruvoyltetrahydropterin/6-carboxytetrahydropterin synthase: A79E_0978.
- 4-Methyl-5-(2-phosphooxyethyl)thiazole + 4-Amino-5-hydroxymethyl-2-methylpyrimidine diphosphate => Thiamin monophosphate. 4-Amino-5-hydroxymethyl-2-methylpyrimidine diphosphate + 4-Methyl-5-(2-phosphooxyethyl)thiazole <=> Diphosphate + Thiamin monophosphate (R03223, EC 2.5.1.3). Catalysed by thiamine-phosphate pyrophosphorylase: A79E_4812.
- Menaquinone => Menaquinol. Menaquinone + H+ + NADH <=> Menaquinol + NAD+ (R02964, EC 1.6.5.2). Catalysed by NAD(P)H dehydrogenase (quinone): A79E_4397; NAD(P)H dehydrogenase (quinone): A79E_3204; NAD(P)H dehydrogenase (quinone): A79E_4590.
- NAD+ => NADP+. ATP + NAD+ <=> ADP + NADP+ (R00104, EC 2.7.1.23). Catalysed by NAD+ kinase: A79E_1164.
- Dihydrofolate <=> Folate. Dihydrofolate + NAD+ <=> Folate + NADH + H+ (R02235, EC 1.5.1.3). Catalysed by dihydrofolate reductase: A79E_4256.
- Folate => Tetrahydrofolate. Tetrahydrofolate + 2 NAD+ <=> Folate + 2 NADH + 2 H+ (R00937, EC 1.5.1.3). Catalysed by dihydrofolate reductase: A79E_4256.
- Tetrahydrofolate <=> THF-L-glutamate. ATP + Tetrahydrofolate + L-Glutamate <=> ADP + Orthophosphate + THF-L-glutamate (R00942, EC 6.3.2.17). Catalysed by dihydrofolate synthase / folylpolyglutamate synthase: A79E_1395.
- Folate => Tetrahydrofolate. Tetrahydrofolate + 2 NADP+ <=> Folate + 2 NADPH + 2 H+ (R00940, EC 1.5.1.3). Catalysed by dihydrofolate reductase: A79E_4256.
- Dihydrofolate <=> Folate. Dihydrofolate + NADP+ <=> Folate + NADPH + H+ (R02236, EC 1.5.1.3). Catalysed by dihydrofolate reductase: A79E_4256.
- UDP-glucuronate <=> UDP-D-galacturonate (R01385, EC 5.1.3.6). Catalysed by UDP-glucuronate 4-epimerase: A79E_1612.
- Thiamine => 5-(2-Hydroxyethyl)-4-methylthiazole + 4-Amino-5-hydroxymethyl-2-methylpyrimidine. Thiamine + H2O <=> 4-Amino-5-hydroxymethyl-2-methylpyrimidine + 5-(2-Hydroxyethyl)-4-methylthiazole + H+ (R02133, EC 3.5.99.2). Catalysed by thiaminase (transcriptional activator TenA): A79E_2438, A79E_2508.
- 4-Amino-5-hydroxymethyl-2-methylpyrimidine => 4-Amino-2-methyl-5-(phosphooxymethyl)pyrimidine. ATP + 4-Amino-5-hydroxymethyl-2-methylpyrimidine <=> ADP + 4-Amino-2-methyl-5-(phosphooxymethyl)pyrimidine (R03471, EC 2.7.1.49). Catalysed by hydroxymethylpyrimidine/phosphomethylpyrimidine kinase: A79E_1557.
- 5-(2-Hydroxyethyl)-4-methylthiazole => 4-Methyl-5-(2-phosphooxyethyl)thiazole. ATP + 5-(2-Hydroxyethyl)-4-methylthiazole <=> ADP + 4-Methyl-5-(2-phosphooxyethyl)thiazole (R04448, EC 2.7.1.50). Catalysed by hydroxyethylthiazole kinase: A79E_1556.
- Enzyme N6-(dihydrolipoyl)lysine <=> Enzyme N6-(lipoyl)lysine. Enzyme N6-(dihydrolipoyl)lysine + NAD+ <=> Enzyme N6-(lipoyl)lysine + NADH + H+ (R07618, EC 1.8.1.4). Catalysed by dihydrolipoyl dehydrogenase: A79E_4021, A79E_4178.
- Pyridoxal <=> Pyridoxal phosphate. ATP + Pyridoxal <=> ADP + Pyridoxal phosphate (R00174, EC 2.7.1.35). Catalysed by pyridoxine kinase: A79E_1334, A79E_2274.
- L-Methionine => S-Adenosyl-L-methionine. Orthophosphate + Diphosphate + S-Adenosyl-L-methionine <=> ATP + L-Methionine + H2O (R00177, EC 2.5.1.6). Catalysed by S-adenosylmethionine synthetase: A79E_0743.
- Nicotinamide => Nicotinate. Nicotinamide + H2O <=> Nicotinate + Ammonia (R01268, EC 3.5.1.19). Catalysed by nicotinamidase/pyrazinamidase: A79E_2985.
- Nicotinate => Nicotinate D-ribonucleotide. Nicotinate D-ribonucleotide + Diphosphate + ADP + Orthophosphate <=> Nicotinate + 5-Phospho-alpha-D-ribose 1-diphosphate + ATP + H2O + H+ (R01724, EC 6.3.4.21). Catalysed by nicotinate phosphoribosyltransferase: A79E_3274.
- Cob(I)alamin => Cobamide coenzyme. ATP + Cob(I)alamin <=> Triphosphate + Cobamide coenzyme (R01492, EC 2.5.1.154, 2.5.1.17). Catalysed by cob(I)alamin adenosyltransferase: A79E_0625; ethanolamine utilization cobalamin adenosyltransferase: A79E_1307; cob(I)alamin adenosyltransferase: A79E_2917.
- Pyridoxine <=> Pyridoxine phosphate. ATP + Pyridoxine <=> ADP + Pyridoxine phosphate (R01909, EC 2.7.1.35). Catalysed by pyridoxine kinase: A79E_1334, A79E_2274.
- L-Cysteine => [Enzyme]-S-sulfanylcysteine. [Enzyme]-cysteine + L-Cysteine <=> [Enzyme]-S-sulfanylcysteine + L-Alanine (R07460, EC 2.8.1.7). Catalysed by cysteine desulfurase: A79E_1240.
- Octanoic acid => [Lipoyl-carrier protein E2]-N6-octanoyl-L-lysine. ATP + Octanoic acid + Lipoyl-carrier protein E2 <=> [Lipoyl-carrier protein E2]-N6-octanoyl-L-lysine + AMP + Diphosphate (R12429, EC 6.3.1.20). Catalysed by lipoate---protein ligase: A79E_4306.
- 7,8-Dihydrobiopterin => Tetrahydrobiopterin. Tetrahydrobiopterin + NADP+ <=> 7,8-Dihydrobiopterin + NADPH + H+ (R11765, EC 1.5.1.3). Catalysed by dihydrofolate reductase: A79E_4256.
- THF-polyglutamate <=> THF-polyglutamate. ATP + THF-polyglutamate(n) + L-Glutamate <=> ADP + Orthophosphate + THF-polyglutamate(n+1) (R04241, EC 6.3.2.17). Catalysed by dihydrofolate synthase / folylpolyglutamate synthase: A79E_1395.

Other genes on the map
- A79E_4154: 2-amino-4-hydroxy-6-hydroxymethyldihydropteridine pyrophosphokinase [K00950; EC 2.7.6.3]
- A79E_0548: Putative lipid carrier protein [K24843]

The pathway described above: Biosynthesis of cofactors - Klebsiella pneumoniae subsp. pneumoniae 1084 (serotype K1)
KEGG pathway kpp01240

Modules complete in this genome
- Riboflavin biosynthesis, plants and bacteria, GTP => riboflavin/FMN/FAD (M00125)
- Thiamine biosynthesis, prokaryotes, AIR (+ DXP/tyrosine) => TMP/TPP (M00127)
- Adenine ribonucleotide biosynthesis, IMP => ADP,ATP (M00049)
- De novo pyrimidine biosynthesis, glutamine (+ PRPP) => UMP (M00051)
- Pyrimidine ribonucleotide biosynthesis, UMP => UDP/UTP,CDP/CTP (M00052)
- NAD biosynthesis, aspartate => quinolinate => NAD (M00115)
- Menaquinone biosynthesis, chorismate (+ polyprenyl-PP) => menaquinol (M00116)
- Ubiquinone biosynthesis, prokaryotes, chorismate (+ polyprenyl-PP) => ubiquinol (M00117)
- Glutathione biosynthesis, glutamate => glutathione (M00118)
- Pantothenate biosynthesis, valine/L-aspartate => pantothenate (M00119)
- Coenzyme A biosynthesis, pantothenate => CoA (M00120)
- Heme biosynthesis, plants and bacteria, glutamate => heme (M00121)
- Cobalamin biosynthesis, cobyrinate a,c-diamide => cobalamin (M00122)
- Biotin biosynthesis, pimeloyl-ACP/CoA => biotin (M00123)
- Pyridoxal phosphate biosynthesis, erythrose-4P => pyridoxal-P (M00124)
- Pimeloyl-ACP biosynthesis, BioC-BioH pathway, malonyl-ACP => pimeloyl-ACP (M00572)
- Siroheme biosynthesis, glutamyl-tRNA => siroheme (M00846)
- Lipoic acid biosynthesis, plants and bacteria, octanoyl-ACP => dihydrolipoyl-E2/H (M00881)
- Molybdenum cofactor biosynthesis, GTP => molybdenum cofactor (M00880)
- Ubiquinone biosynthesis, O2-independent, prokaryotes, chorismate (+ polyprenyl-PP) => ubiquinol (M00989)
